Metabolic pathways - Lucilia cuprina (Australian sheep blowfly) (part 6 of 9)
KEGG pathway lcq01100
Organism: Lucilia cuprina (Australian sheep blowfly) (Eukaryotes > Animals > Insects > Diptera)
Projected from a reference pathway through KEGG orthologs, so not all of it need apply to this organism.
Only part of this genome's gene assignments is listed here.

Further reactions
* L-erythro-4-Hydroxyglutamate <=> L-1-Pyrroline-3-hydroxy-5-carboxylate. L-1-Pyrroline-3-hydroxy-5-carboxylate + NAD+ + 2 H2O <=> L-erythro-4-Hydroxyglutamate + NADH + H+ (R04444, EC 1.2.1.88). Catalysed by 1-pyrroline-5-carboxylate dehydrogenase: 111674581, P5CDh2, P5CDh1.
* L-erythro-4-Hydroxyglutamate <=> L-1-Pyrroline-3-hydroxy-5-carboxylate. L-1-Pyrroline-3-hydroxy-5-carboxylate + NADP+ + 2 H2O <=> L-erythro-4-Hydroxyglutamate + NADPH + H+ (R04445, EC 1.2.1.88). Catalysed by 1-pyrroline-5-carboxylate dehydrogenase: 111674581, P5CDh2, P5CDh1.
* L-erythro-4-Hydroxyglutamate <=> L-4-Hydroxyglutamate semialdehyde. L-erythro-4-Hydroxyglutamate + NADH + H+ <=> L-4-Hydroxyglutamate semialdehyde + NAD+ + H2O (R05051, EC 1.2.1.88). Catalysed by 1-pyrroline-5-carboxylate dehydrogenase: 111674581, P5CDh2, P5CDh1.
* L-Serine + Glyoxylate <=> Glycine + Hydroxypyruvate. L-Serine + Pyruvate <=> Hydroxypyruvate + L-Alanine (R00585, EC 2.6.1.51). Catalysed by alanine-glyoxylate transaminase / serine-glyoxylate transaminase / serine-pyruvate transaminase: Agxt.
* Pyridoxine <=> Pyridoxine phosphate. ATP + Pyridoxine <=> ADP + Pyridoxine phosphate (R01909, EC 2.7.1.35). Catalysed by pyridoxine kinase: 111675106.
* Pyridoxine <=> Pyridoxine phosphate. Pyridoxine + Orthophosphate <=> Pyridoxine phosphate + H2O (R01911, EC 3.1.3.74). Catalysed by pyridoxal phosphate phosphatase PHOSPHO2: 111688580.
* Hydroxypyruvate <=> 2-Hydroxy-3-oxopropanoate (R01394, EC 5.3.1.22). Catalysed by hydroxypyruvate isomerase: Gip (111680165).
* Glycine <=> L-2-Amino-3-oxobutanoic acid. Acetyl-CoA + Glycine <=> CoA + L-2-Amino-3-oxobutanoic acid (R00371, EC 2.3.1.29). Catalysed by glycine C-acetyltransferase: Gcat (111675399).
* Glycine <=> L-Threonine. L-Threonine <=> Glycine + Acetaldehyde (R00751, EC 4.1.2.48). Catalysed by threonine aldolase: 111675786.
* L-Threonine <=> L-2-Amino-3-oxobutanoic acid. L-Threonine + NAD+ <=> L-2-Amino-3-oxobutanoic acid + NADH + H+ (R01465, EC 1.1.1.103). Catalysed by threonine 3-dehydrogenase: Tdh (111683967).
* D-Aspartate <=> Oxaloacetate. D-Aspartate + H2O + Oxygen <=> Oxaloacetate + Ammonia + Hydrogen peroxide (R00359, EC 1.4.3.1). Catalysed by D-aspartate oxidase: Daao1 (111678568).
* Acetate <=> Acetyl adenylate. ATP + Acetate <=> Diphosphate + Acetyl adenylate (R00316, EC 6.2.1.1). Catalysed by acetyl-CoA synthetase: AcCoAS.
* Acetyl adenylate <=> Acetyl-CoA. Acetyl adenylate + CoA <=> AMP + Acetyl-CoA (R00236, EC 6.2.1.1). Catalysed by acetyl-CoA synthetase: AcCoAS.
* Acetaldehyde <=> Acetate. Acetaldehyde + NAD+ + H2O <=> Acetate + NADH + H+ (R00710, EC 1.2.1.3). Catalysed by aldehyde dehydrogenase (NAD+): Aldh, 111690156; aldehyde dehydrogenase family 7 member A1: Aldh7A1.
* Acetaldehyde <=> Acetate. Acetaldehyde + NADP+ + H2O <=> Acetate + NADPH + H+ (R00711, EC 1.2.1.5). Catalysed by aldehyde dehydrogenase (NAD(P)+): Aldh-III.
* Acetyl phosphate <=> Acetate. Acetyl phosphate + H2O <=> Acetate + Orthophosphate (R00317, EC 3.6.1.7). Catalysed by acylphosphatase: 111675130, 111676768, 111681401.
* Pyruvate <=> Acetyl-CoA. Pyruvate + CoA + NAD+ <=> Acetyl-CoA + CO2 + NADH + H+ (R00209, EC 1.2.1.104). Catalysed by pyruvate dehydrogenase E1 component subunit alpha: 111682537, 111682556; pyruvate dehydrogenase E1 component subunit beta: Pdhb (111679671); dihydrolipoyl dehydrogenase: 111681234; pyruvate dehydrogenase E2 component (dihydrolipoyllysine-residue acetyltransferase): muc (111679161).
* Pyruvate <=> (S)-Lactate. (S)-Lactate + NAD+ <=> Pyruvate + NADH + H+ (R00703, EC 1.1.1.27). Catalysed by L-lactate dehydrogenase: 111676675.
* Pyruvate <=> L-Cysteine. L-Cysteine + H2O <=> Hydrogen sulfide + Pyruvate + Ammonia (R00782, EC 4.4.1.1, 4.4.1.13). Catalysed by kynurenine---oxoglutarate transaminase / cysteine-S-conjugate beta-lyase / glutamine---phenylpyruvate transaminase: Kyat; cystathionine gamma-lyase: Cth.
* L-Cystine <=> Thiocysteine. L-Cystine + H2O <=> Pyruvate + Ammonia + Thiocysteine (R02408, EC 4.4.1.1, 4.4.1.13). Catalysed by kynurenine---oxoglutarate transaminase / cysteine-S-conjugate beta-lyase / glutamine---phenylpyruvate transaminase: Kyat; cystathionine gamma-lyase: Cth.
* L-Cysteate <=> 3-Sulfopyruvate. L-Cysteate + 2-Oxoglutarate <=> 3-Sulfopyruvate + L-Glutamate (R02433, EC 2.6.1.1). Catalysed by aspartate aminotransferase, cytoplasmic: Got1; aspartate aminotransferase, mitochondrial: Got2.
* 3-Sulfinylpyruvate <=> 3-Sulfino-L-alanine. 3-Sulfino-L-alanine + 2-Oxoglutarate <=> 3-Sulfinylpyruvate + L-Glutamate (R02619, EC 2.6.1.1). Catalysed by aspartate aminotransferase, cytoplasmic: Got1; aspartate aminotransferase, mitochondrial: Got2.
* 3-Sulfino-L-alanine <=> L-Cysteine. L-Cysteine + Oxygen <=> 3-Sulfino-L-alanine (R00893, EC 1.13.11.20). Catalysed by cysteine dioxygenase: 111684854.
* L-Cysteine + [Enzyme]-cysteine <=> [Enzyme]-S-sulfanylcysteine. [Enzyme]-cysteine + L-Cysteine <=> [Enzyme]-S-sulfanylcysteine + L-Alanine (R07460, EC 2.8.1.7). Catalysed by cysteine desulfurase: Nfs1 (111681077).
* 3-Sulfino-L-alanine <=> Hypotaurine. 3-Sulfino-L-alanine <=> Hypotaurine + CO2 (R02466, EC 4.1.1.15, 4.1.1.29). Catalysed by glutamate decarboxylase: Gad1; sulfinoalanine decarboxylase / aspartate 1-decarboxylase: 111677891, black.
* Taurine <=> L-Cysteate. L-Cysteate <=> Taurine + CO2 (R01682, EC 4.1.1.15, 4.1.1.29). Catalysed by glutamate decarboxylase: Gad1; sulfinoalanine decarboxylase / aspartate 1-decarboxylase: 111677891, black.
* Mercaptopyruvate <=> L-Cysteine. L-Cysteine + 2-Oxoglutarate <=> Mercaptopyruvate + Glutamate (R00896, EC 2.6.1.1). Catalysed by aspartate aminotransferase, cytoplasmic: Got1; aspartate aminotransferase, mitochondrial: Got2.
* Phosphoenolpyruvate <=> Pyruvate. Nucleoside triphosphate + Pyruvate <=> NDP + Phosphoenolpyruvate (R02320, EC 2.7.1.40). Catalysed by pyruvate kinase: 111677624, 111682784, 111690475, 111690521.
* 2-Oxoglutarate <=> Succinyl-CoA. 2-Oxoglutarate + CoA + NAD+ <=> Succinyl-CoA + CO2 + NADH + H+ (R08549, EC 1.2.1.105). Catalysed by 2-oxoglutarate dehydrogenase E1 component: 111680032, Nc73EF; dihydrolipoyl dehydrogenase: 111681234; 2-oxoglutarate dehydrogenase E2 component (dihydrolipoamide succinyltransferase): 111683234.
* D-Glutamate <=> D-Glutamine. D-Glutamine + H2O <=> D-Glutamate + Ammonia (R01579, EC 3.5.1.2). Catalysed by glutaminase: 111686533, 124420786.
* 2-Methylpropanoyl-CoA <=> 2-Methylprop-2-enoyl-CoA. 2-Methylpropanoyl-CoA + Acceptor <=> 2-Methylprop-2-enoyl-CoA + Reduced acceptor (R02661, EC 1.3.8.1, 1.3.8.5, 1.3.8.7). Catalysed by butyryl-CoA dehydrogenase: Arc42; acyl-CoA dehydrogenase: Mcad; short-chain 2-methylacyl-CoA dehydrogenase: 111690724.
* 2-Methylprop-2-enoyl-CoA <=> (S)-3-Hydroxyisobutyryl-CoA. 2-Methylprop-2-enoyl-CoA + H2O <=> (S)-3-Hydroxyisobutyryl-CoA (R04224, EC 4.2.1.17). Catalysed by enoyl-CoA hydratase: 111680300, 111680306; enoyl-CoA hydratase / long-chain 3-hydroxyacyl-CoA dehydrogenase: Mtpalpha.
* (S)-3-Hydroxyisobutyryl-CoA <=> (S)-3-Hydroxyisobutyrate. (S)-3-Hydroxyisobutyryl-CoA + H2O <=> CoA + (S)-3-Hydroxyisobutyrate (R05064, EC 3.1.2.4). Catalysed by 3-hydroxyisobutyryl-CoA hydrolase: Hibch.
* (S)-3-Hydroxyisobutyrate <=> (S)-Methylmalonate semialdehyde. (S)-3-Hydroxyisobutyrate + NAD+ <=> (S)-Methylmalonate semialdehyde + NADH + H+ (R05066, EC 1.1.1.31). Catalysed by 3-hydroxyisobutyrate/3-hydroxypropionate dehydrogenase: 111682074.
* (S)-Methylmalonate semialdehyde <=> Propanoyl-CoA. (S)-Methylmalonate semialdehyde + CoA + NAD+ <=> Propanoyl-CoA + CO2 + NADH + H+ (R00935, EC 1.2.1.27). Catalysed by malonate-semialdehyde dehydrogenase (acetylating) / methylmalonate-semialdehyde dehydrogenase: 111689818.
* (S)-Methylmalonate semialdehyde <=> Methylmalonate. (S)-Methylmalonate semialdehyde + NAD+ + H2O <=> Methylmalonate + NADH + H+ (R03869, EC 1.2.1.3). Catalysed by aldehyde dehydrogenase (NAD+): Aldh, 111690156; aldehyde dehydrogenase family 7 member A1: Aldh7A1.
* (S)-Methylmalonate semialdehyde <=> L-3-Aminoisobutanoate. L-3-Aminoisobutanoate + 2-Oxoglutarate <=> (S)-Methylmalonate semialdehyde + L-Glutamate (R04188, EC 2.6.1.22). Catalysed by 4-aminobutyrate aminotransferase / (S)-3-amino-2-methylpropionate transaminase: Gabat.
* 2-Methylpropanoyl-CoA <=> [Dihydrolipoyllysine-residue (2-methylpropanoyl)transferase] S-(2-methylpropanoyl)dihydrolipoyllysine. 2-Methylpropanoyl-CoA + Enzyme N6-(dihydrolipoyl)lysine <=> CoA + [Dihydrolipoyllysine-residue (2-methylpropanoyl)transferase] S-(2-methylpropanoyl)dihydrolipoyllysine (R02662, EC 2.3.1.168). Catalysed by 2-oxoisovalerate dehydrogenase E2 component (dihydrolipoyl transacylase): Dbct.
* (9Z,12Z,15Z)-Octadecatrienoic acid <=> Phosphatidylcholine. Phosphatidylcholine + H2O <=> 1-Acyl-sn-glycero-3-phosphocholine + (9Z,12Z,15Z)-Octadecatrienoic acid (R07859, EC 3.1.1.4). Catalysed by secretory phospholipase A2: GIIIspla2 (111674934), sPLA2 (111677630), 111684729, 111685664, GXIVsPLA2 (111688018); calcium-independent phospholipase A2: iPLA2-VIA (111675088).
* Phosphatidylcholine <=> Phosphatidate. Phosphatidylcholine + H2O <=> Phosphatidate + Choline (R01310, EC 3.1.4.4). Catalysed by phospholipase D1/2: Pld (111687296); phospholipase D3/4: 111675002.
* Phosphatidylcholine <=> Phosphatidylserine. Phosphatidylcholine + L-Serine <=> Phosphatidylserine + Choline (R07377). Catalysed by phosphatidylserine synthase 1: l(3)77CDf (111681189).
* Phenylpyruvate <=> 2-Hydroxyphenylacetate. Phenylpyruvate + Oxygen <=> 2-Hydroxyphenylacetate + CO2 (R01372, EC 1.13.11.27). Catalysed by 4-hydroxyphenylpyruvate dioxygenase: 111686074.
* Phenylacetic acid <=> Phenylacetaldehyde. Phenylacetaldehyde + NAD+ + H2O <=> Phenylacetic acid + NADH + H+ (R02536, EC 1.2.1.5). Catalysed by aldehyde dehydrogenase (NAD(P)+): Aldh-III.
* Phenylacetic acid <=> Phenylacetaldehyde. Phenylacetaldehyde + NADP+ + H2O <=> Phenylacetic acid + NADPH + H+ (R02537, EC 1.2.1.5). Catalysed by aldehyde dehydrogenase (NAD(P)+): Aldh-III.
* 3-Fumarylpyruvate <=> Fumarate + Pyruvate. 3-Fumarylpyruvate + H2O <=> Fumarate + Pyruvate (R01085, EC 3.7.1.5). Catalysed by acylpyruvate hydrolase: 111686996.
* L-Phenylalanine <=> Phenethylamine. L-Phenylalanine <=> Phenethylamine + CO2 (R00699, EC 4.1.1.28). Catalysed by aromatic-L-amino-acid/L-tryptophan decarboxylase: 111686140.
* L-Phenylalanine <=> L-Tyrosine. Tetrahydrobiopterin + L-Phenylalanine + Oxygen <=> Dihydrobiopterin + L-Tyrosine + H2O (R01795, EC 1.14.16.1). Catalysed by phenylalanine-4-hydroxylase: 111677619.
* L-Tyrosine + 3,4-Dihydroxy-L-phenylalanine <=> Dopaquinone. 3,4-Dihydroxy-L-phenylalanine + L-Tyrosine + Oxygen <=> Dopaquinone + 3,4-Dihydroxy-L-phenylalanine + H2O (R02078, EC 1.14.18.1). Catalysed by tyrosinase: 111686529, 111687025.
* 4-Hydroxyphenylacetaldehyde <=> 4-Hydroxyphenylacetate. 4-Hydroxyphenylacetaldehyde + NAD+ + H2O <=> 4-Hydroxyphenylacetate + NADH + H+ (R02695, EC 1.2.1.5). Catalysed by aldehyde dehydrogenase (NAD(P)+): Aldh-III.
* 4-Hydroxyphenylacetaldehyde <=> 4-Hydroxyphenylacetate. 4-Hydroxyphenylacetaldehyde + NADP+ + H2O <=> 4-Hydroxyphenylacetate + NADPH + H+ (R02697, EC 1.2.1.5). Catalysed by aldehyde dehydrogenase (NAD(P)+): Aldh-III.
* Caffeate <=> Caffeoyl-CoA. ATP + Caffeate + CoA <=> AMP + Diphosphate + Caffeoyl-CoA (R01943, EC 6.2.1.12). Catalysed by 4-coumarate--CoA ligase: 111676175, 111678252, 111686877.
* Ferulate <=> Feruloyl-CoA. ATP + Ferulate + CoA <=> AMP + Diphosphate + Feruloyl-CoA (R02194, EC 6.2.1.12). Catalysed by 4-coumarate--CoA ligase: 111676175, 111678252, 111686877.
* Sinapate <=> Sinapoyl-CoA. ATP + Sinapate + CoA <=> AMP + Diphosphate + Sinapoyl-CoA (R02221, EC 6.2.1.12). Catalysed by 4-coumarate--CoA ligase: 111676175, 111678252, 111686877.
* 5-Hydroxyferulic acid <=> 5-Hydroxyferuloyl-CoA. 5-Hydroxyferulic acid + CoA + ATP <=> 5-Hydroxyferuloyl-CoA + AMP + Diphosphate (R06583, EC 6.2.1.12). Catalysed by 4-coumarate--CoA ligase: 111676175, 111678252, 111686877.
* 4-Coumaryl alcohol <=> p-Hydroxyphenyl lignin (R04007, EC 1.11.1.7). Catalysed by peroxidase: 111686834; peroxiredoxin 6: Prx6a (111675272).
* Coniferyl alcohol <=> Guaiacyl lignin (R02596, EC 1.11.1.7). Catalysed by peroxidase: 111686834; peroxiredoxin 6: Prx6a.
* Sinapyl alcohol <=> Syringyl lignin (R03919, EC 1.11.1.7). Catalysed by peroxidase: 111686834; peroxiredoxin 6: Prx6a.
* 2,3-Bisphospho-D-glycerate <=> 2-Phospho-D-glycerate. 2,3-Bisphospho-D-glycerate + H2O <=> 2-Phospho-D-glycerate + Orthophosphate (R09532, EC 3.1.3.80). Catalysed by multiple inositol-polyphosphate phosphatase / 2,3-bisphosphoglycerate 3-phosphatase: Mipp2 (111677469), Mipp1 (111678520).
* D-Ribulose 5-phosphate <=> D-Ribulose. ATP + D-Ribulose <=> ADP + D-Ribulose 5-phosphate (R01526, EC 2.7.1.47). Catalysed by D-ribulokinase: 111688773.
* GMP <=> GDP. GDP + H2O <=> GMP + Orthophosphate (R00328, EC 3.6.1.6). Catalysed by ectonucleoside triphosphate diphosphohydrolase 5/6: NTPase (111682722); soluble calcium-activated nucleotidase 1: 111678516.
* Guanosine 3'-diphosphate 5'-triphosphate <=> Guanosine 3',5'-bis(diphosphate). Guanosine 3'-diphosphate 5'-triphosphate + H2O <=> Guanosine 3',5'-bis(diphosphate) + Orthophosphate (R03409, EC 3.6.1.11). Catalysed by exopolyphosphatase: pn (111684702).
* Guanosine 3',5'-bis(diphosphate) <=> GDP. Guanosine 3',5'-bis(diphosphate) + H2O <=> GDP + Diphosphate (R00336, EC 3.1.7.2). Catalysed by guanosine-3',5'-bis(diphosphate) 3'-pyrophosphohydrolase: Mesh1 (111690512).
* GDP <=> GTP. GTP + Pyruvate <=> GDP + Phosphoenolpyruvate (R00430, EC 2.7.1.40). Catalysed by pyruvate kinase: 111677624, 111682784, 111690475, 111690521.
* GTP <=> 3',5'-Cyclic GMP. GTP <=> 3',5'-Cyclic GMP + Diphosphate (R00434, EC 4.6.1.1, 4.6.1.2). Catalysed by guanylate cyclase, other: Gyc88E (111678243), 111680168, 111687699, Gyc32E (111688747); adenylate cyclase 1: rut (111684525); adenylate cyclase 2: Adcy2 (111683625); adenylate cyclase 3: Ac3 (111674541); adenylate cyclase 8: Adcy8 (111677112); adenylate cyclase 9: Ac13E (111674878); guanylate cyclase soluble subunit alpha: Gycalpha99B (111690487); guanylate cyclase soluble subunit beta: Gycbeta100B (111681575); guanylate cyclase 2F: 111685298; atrial natriuretic peptide receptor 1: 111677839, 111687243.
* 3',5'-Cyclic GMP <=> GMP. 3',5'-Cyclic GMP + H2O <=> GMP (R01234, EC 3.1.4.17, 3.1.4.35). Catalysed by dual 3',5'-cyclic-AMP and -GMP phosphodiesterase 11: 111678648; calcium/calmodulin-dependent 3',5'-cyclic nucleotide phosphodiesterase: 111689228; retinal rod rhodopsin-sensitive cGMP 3',5'-cyclic phosphodiesterase subunit delta: PrBP (111686318); high affinity cGMP-specific 3',5'-cyclic phosphodiesterase 9: 111683756; cGMP-specific 3',5'-cyclic phosphodiesterase, invertebrate: 111677550.
* Xanthosine 5'-phosphate <=> Xanthosine. Xanthosine 5'-phosphate + H2O <=> Xanthosine + Orthophosphate (R02719, EC 3.1.3.5). Catalysed by 5'-nucleotidase: 111676944, Nt5b; 5'-nucleotidase: 111678451.
* Xanthosine <=> Xanthine. Xanthosine + Orthophosphate <=> Xanthine + alpha-D-Ribose 1-phosphate (R02297, EC 2.4.2.1). Catalysed by purine-nucleoside phosphorylase: 111675841.
* 1,7-Dimethylxanthine <=> 1,7-Dimethyluric acid. 1,7-Dimethylxanthine + Oxygen + H2O <=> 1,7-Dimethyluric acid + Hydrogen peroxide (R07977, EC 1.17.3.2). Catalysed by xanthine dehydrogenase/oxidase: 111674521, 111674526, ry.
* dGTP <=> dGMP. dGTP + H2O <=> dGMP + Diphosphate (R01855, EC 3.6.1.-). Catalysed by XTP/dITP diphosphohydrolase: 111684039.
* Deoxyguanosine <=> dGMP. ATP + Deoxyguanosine <=> ADP + dGMP (R01967, EC 2.7.1.145). Catalysed by deoxynucleoside kinase: 111680959.
* Deoxyguanosine <=> dGMP. dGMP + H2O <=> Deoxyguanosine + Orthophosphate (R01968, EC 3.1.3.5, 3.1.3.89). Catalysed by 5'-nucleotidase: 111676944, Nt5b; 5'-deoxynucleotidase: 111689403; 5'-nucleotidase: 111678451.
* Deoxyguanosine <=> Guanine. Deoxyguanosine + Orthophosphate <=> Guanine + 2-Deoxy-D-ribose 1-phosphate (R01969, EC 2.4.2.1). Catalysed by purine-nucleoside phosphorylase: 111675841.
* Dihydrofolate <=> Folate. Dihydrofolate + NAD+ <=> Folate + NADH + H+ (R02235, EC 1.5.1.3). Catalysed by dihydrofolate reductase: Dhfr.
* Folate <=> Tetrahydrofolate. Tetrahydrofolate + 2 NAD+ <=> Folate + 2 NADH + 2 H+ (R00937, EC 1.5.1.3). Catalysed by dihydrofolate reductase: Dhfr.
* Tetrahydrofolate <=> 10-Formyltetrahydrofolate. 10-Formyltetrahydrofolate + NADP+ + H2O <=> Tetrahydrofolate + CO2 + NADPH + H+ (R00941, EC 1.5.1.6). Catalysed by formyltetrahydrofolate dehydrogenase: 111679234.
* 5,10-Methylenetetrahydrofolate <=> 5-Methyltetrahydrofolate. 5-Methyltetrahydrofolate + NADP+ <=> 5,10-Methylenetetrahydrofolate + NADPH + H+ (R01224, EC 1.5.1.53). Catalysed by methylenetetrahydrofolate reductase (NADPH): 111684318.
* Folinic acid <=> 5,10-Methenyltetrahydrofolate. ATP + Folinic acid + H+ <=> ADP + Orthophosphate + 5,10-Methenyltetrahydrofolate (R02301, EC 6.3.3.2). Catalysed by 5-formyltetrahydrofolate cyclo-ligase: Mthfs (111682242).
* Tetrahydrofolate <=> 10-Formyltetrahydrofolate. L-Methionyl-tRNA + 10-Formyltetrahydrofolate <=> Tetrahydrofolate + N-Formylmethionyl-tRNA (R03940, EC 2.1.2.9). Catalysed by methionyl-tRNA formyltransferase: 111690544.
* Tetrahydrofolate <=> 5,10-Methenyltetrahydrofolate. 5'-Phosphoribosylglycinamide + 5,10-Methenyltetrahydrofolate + H2O <=> 5'-Phosphoribosyl-N-formylglycinamide + Tetrahydrofolate (R04326, EC 2.1.2.2). Catalysed by phosphoribosylamine--glycine ligase / phosphoribosylglycinamide formyltransferase / phosphoribosylformylglycinamidine cyclo-ligase: Gart.
* Folate <=> Tetrahydrofolate. Tetrahydrofolate + 2 NADP+ <=> Folate + 2 NADPH + 2 H+ (R00940, EC 1.5.1.3). Catalysed by dihydrofolate reductase: Dhfr.
* Dihydrofolate <=> Folate. Dihydrofolate + NADP+ <=> Folate + NADPH + H+ (R02236, EC 1.5.1.3). Catalysed by dihydrofolate reductase: Dhfr.
* Methanethiol <=> Hydrogen sulfide. Methanethiol + Oxygen + H2O <=> Hydrogen sulfide + Formaldehyde + Hydrogen peroxide (R01851, EC 1.8.3.4). Catalysed by methanethiol oxidase: 111684051.
* AMP <=> Adenosine. ATP + Adenosine <=> ADP + AMP (R00185, EC 2.7.1.20). Catalysed by adenosine kinase: Adk2 (111681915), Adk3 (111686583), 111686653.
* Adenosine <=> Adenine. Adenosine + Orthophosphate <=> Adenine + alpha-D-Ribose 1-phosphate (R01561, EC 2.4.2.1). Catalysed by purine-nucleoside phosphorylase: 111675841.
* AMP <=> Adenine. AMP + Diphosphate <=> Adenine + 5-Phospho-alpha-D-ribose 1-diphosphate (R00190, EC 2.4.2.7). Catalysed by adenine phosphoribosyltransferase: Aprt (111687163).
* P1,P4-Bis(5'-adenosyl)tetraphosphate <=> ATP. P1,P4-Bis(5'-adenosyl)tetraphosphate + H2O <=> ATP + AMP (R00184, EC 3.6.1.17). Catalysed by bis(5'-nucleosidyl)-tetraphosphatase: Apf (111688415).
* ATP <=> 3',5'-Cyclic AMP. ATP <=> 3',5'-Cyclic AMP + Diphosphate (R00089, EC 4.6.1.1). Catalysed by adenylate cyclase 1: rut; adenylate cyclase 2: Adcy2; adenylate cyclase 3: Ac3; adenylate cyclase 8: Adcy8; adenylate cyclase 9: Ac13E.
* 3',5'-Cyclic AMP <=> AMP. 3',5'-Cyclic AMP + H2O <=> AMP (R00191, EC 3.1.4.17, 3.1.4.53). Catalysed by cAMP-specific phosphodiesterase 4: 111685967; dual 3',5'-cyclic-AMP and -GMP phosphodiesterase 11: 111678648; calcium/calmodulin-dependent 3',5'-cyclic nucleotide phosphodiesterase: 111689228; high affinity cAMP-specific and IBMX-insensitive 3',5'-cyclic phosphodiesterase 8: Pde8 (111683802).
* dATP <=> dADP. dATP + Pyruvate <=> dADP + Phosphoenolpyruvate (R01138, EC 2.7.1.40). Catalysed by pyruvate kinase: 111677624, 111682784, 111690475, 111690521.
* dADP <=> dAMP. ATP + dAMP <=> ADP + dADP (R01547, EC 2.7.4.3). Catalysed by adenylate kinase: Ak2, Ak1; adenylate kinase: Ak6.
* dAMP <=> Deoxyadenosine. dAMP + H2O <=> Deoxyadenosine + Orthophosphate (R02088, EC 3.1.3.5, 3.1.3.89). Catalysed by 5'-nucleotidase: 111676944, Nt5b; 5'-deoxynucleotidase: 111689403; 5'-nucleotidase: 111678451.
* Deoxyadenosine <=> Deoxyinosine. Deoxyadenosine + H2O <=> Deoxyinosine + Ammonia (R02556, EC 3.5.4.4). Catalysed by adenosine deaminase CECR1: 111683881, Adgf-D, Adgf-C.
* Deoxyadenosine <=> Adenine. Deoxyadenosine + Orthophosphate <=> Adenine + 2-Deoxy-D-ribose 1-phosphate (R02557, EC 2.4.2.1). Catalysed by purine-nucleoside phosphorylase: 111675841.
* dAMP <=> Deoxyadenosine. ATP + Deoxyadenosine <=> ADP + dAMP (R02089, EC 2.7.1.145). Catalysed by deoxynucleoside kinase: 111680959.
* Sulfite <=> Sulfate. Sulfite + Oxygen + H2O <=> Sulfate + Hydrogen peroxide (R00533, EC 1.8.3.1). Catalysed by sulfite oxidase: shop (111677731).
* Hydrogen sulfide <=> S-Sulfanylglutathione. Hydrogen sulfide + Glutathione + Quinone <=> S-Sulfanylglutathione + Hydroquinone (R11929, EC 1.8.5.8). Catalysed by eukaryotic sulfide quinone oxidoreductase: Sqor (111678673).
* S-Sulfanylglutathione <=> Sulfite. S-Sulfanylglutathione + Oxygen + H2O <=> Glutathione + Sulfite (R08678, EC 1.13.11.18). Catalysed by sulfur dioxygenase: sprt (111683739), 111683740.
* 1-(5'-Phosphoribosyl)-5-amino-4-imidazolecarboxamide <=> 5-Amino-4-imidazolecarboxyamide. 1-(5'-Phosphoribosyl)-5-amino-4-imidazolecarboxamide + Diphosphate <=> 5-Amino-4-imidazolecarboxyamide + 5-Phospho-alpha-D-ribose 1-diphosphate (R04378, EC 2.4.2.7). Catalysed by adenine phosphoribosyltransferase: Aprt.
* Hypoxanthine <=> Deoxyinosine. Deoxyinosine + Orthophosphate <=> Hypoxanthine + 2-Deoxy-D-ribose 1-phosphate (R02748, EC 2.4.2.1). Catalysed by purine-nucleoside phosphorylase: 111675841.
* Dimethylallyl diphosphate <=> tRNA containing 6-isopentenyladenosine. Dimethylallyl diphosphate + tRNA adenine <=> Diphosphate + tRNA containing 6-isopentenyladenosine (R01122, EC 2.5.1.75). Catalysed by tRNA dimethylallyltransferase: 111690380.
* 3-Methyl-2-oxobutanoic acid <=> [Dihydrolipoyllysine-residue (2-methylpropanoyl)transferase] S-(2-methylpropanoyl)dihydrolipoyllysine. 3-Methyl-2-oxobutanoic acid + Enzyme N6-(lipoyl)lysine <=> [Dihydrolipoyllysine-residue (2-methylpropanoyl)transferase] S-(2-methylpropanoyl)dihydrolipoyllysine + CO2 (R01701, EC 1.2.4.4). Catalysed by 2-oxoisovalerate dehydrogenase E1 component subunit alpha: BckdhA; 2-oxoisovalerate dehydrogenase E1 component subunit beta: BckdhB.
* 2-Oxobutanoate <=> 2-(alpha-Hydroxypropyl)thiamine diphosphate. 2-Oxobutanoate + Thiamin diphosphate <=> 2-(alpha-Hydroxypropyl)thiamine diphosphate + CO2 (R10996, EC 1.2.4.4). Catalysed by 2-oxoisovalerate dehydrogenase E1 component subunit alpha: BckdhA; 2-oxoisovalerate dehydrogenase E1 component subunit beta: BckdhB.
* 2-(alpha-Hydroxypropyl)thiamine diphosphate <=> Enzyme N6-(S-propyldihydrolipoyl)lysine. 2-(alpha-Hydroxypropyl)thiamine diphosphate + Enzyme N6-(lipoyl)lysine <=> Enzyme N6-(S-propyldihydrolipoyl)lysine + Thiamin diphosphate (R10997, EC 1.2.4.4). Catalysed by 2-oxoisovalerate dehydrogenase E1 component subunit alpha: BckdhA; 2-oxoisovalerate dehydrogenase E1 component subunit beta: BckdhB.
* (S)-3-Methyl-2-oxopentanoic acid <=> [Dihydrolipoyllysine-residue (2-methylpropanoyl)transferase] S-(2-methylbutanoyl)dihydrolipoyllysine. (S)-3-Methyl-2-oxopentanoic acid + Enzyme N6-(lipoyl)lysine <=> [Dihydrolipoyllysine-residue (2-methylpropanoyl)transferase] S-(2-methylbutanoyl)dihydrolipoyllysine + CO2 (R04225, EC 1.2.4.4). Catalysed by 2-oxoisovalerate dehydrogenase E1 component subunit alpha: BckdhA; 2-oxoisovalerate dehydrogenase E1 component subunit beta: BckdhB.
* (S)-2-Methylbutanoyl-CoA <=> [Dihydrolipoyllysine-residue (2-methylpropanoyl)transferase] S-(2-methylbutanoyl)dihydrolipoyllysine. (S)-2-Methylbutanoyl-CoA + Enzyme N6-(dihydrolipoyl)lysine <=> CoA + [Dihydrolipoyllysine-residue (2-methylpropanoyl)transferase] S-(2-methylbutanoyl)dihydrolipoyllysine (R03174, EC 2.3.1.168). Catalysed by 2-oxoisovalerate dehydrogenase E2 component (dihydrolipoyl transacylase): Dbct.
* D-Fructose <=> D-Fructose 6-phosphate. ATP + D-Fructose <=> ADP + D-Fructose 6-phosphate (R00760, EC 2.7.1.1). Catalysed by hexokinase: Hex-A, 111675221, 111690199, 111690239.
* D-Fructose <=> D-Fructose 1-phosphate. ATP + D-Fructose <=> ADP + D-Fructose 1-phosphate (R00866, EC 2.7.1.3). Catalysed by ketohexokinase: 111686313.
* D-Fructose 1-phosphate <=> Glycerone phosphate. D-Fructose 1-phosphate <=> Glycerone phosphate + D-Glyceraldehyde (R02568, EC 4.1.2.13). Catalysed by fructose-bisphosphate aldolase, class I: Ald1.
* alpha-D-Glucose <=> beta-D-Glucose (R01602, EC 5.1.3.3). Catalysed by aldose 1-epimerase: 111678905, 111686095, 111686097.
* beta-D-Glucose <=> beta-D-Glucose 6-phosphate. ATP + beta-D-Glucose <=> ADP + beta-D-Glucose 6-phosphate (R01600, EC 2.7.1.1). Catalysed by hexokinase: Hex-A, 111675221, 111690199, 111690239.
* beta-D-Glucose <=> beta-D-Glucose 6-phosphate. beta-D-Glucose + ADP <=> beta-D-Glucose 6-phosphate + AMP (R09086, EC 2.7.1.147). Catalysed by ADP-dependent glucokinase: 111681213.
* alpha-D-Glucose 6-phosphate <=> alpha-D-Glucose. alpha-D-Glucose 6-phosphate + H2O <=> alpha-D-Glucose + Orthophosphate (R01788, EC 3.1.3.9). Catalysed by glucose-6-phosphatase: G6P (111691086).
* CMP <=> Cytidine. CMP + H2O <=> Cytidine + Orthophosphate (R00511, EC 3.1.3.5, 3.1.3.91). Catalysed by 5'-nucleotidase: 111676944, Nt5b; 5'-nucleotidase: 111678451; 7-methylguanosine nucleotidase: cN-IIIB (111686668).
* Cytidine <=> Uridine. Cytidine + H2O <=> Uridine + Ammonia (R01878, EC 3.5.4.5). Catalysed by cytidine deaminase: 111674550, 111688879.
* Malonate <=> Malonyl-CoA. ATP + Malonate + CoA <=> AMP + Diphosphate + Malonyl-CoA (R12300, EC 6.2.1.76, 6.2.1.-). Catalysed by malonyl-CoA/methylmalonyl-CoA synthetase: Acsf3.
* Uracil <=> Pseudouridine 5'-phosphate. Uracil + D-Ribose 5-phosphate <=> Pseudouridine 5'-phosphate + H2O (R01055, EC 4.2.1.70). Catalysed by pseudouridylate synthase / pseudouridine kinase: 111682985.
* CMP <=> Cytidine. ATP + Cytidine <=> ADP + CMP (R00513, EC 2.7.1.48). Catalysed by uridine kinase: l(2)k01209 (111675934), Uck (111690218).
* CMP <=> Cytidine. UTP + Cytidine <=> UDP + CMP (R00516). Catalysed by uridine kinase: l(2)k01209, Uck.
* CMP <=> Cytidine. GTP + Cytidine <=> GDP + CMP (R00517, EC 2.7.1.48). Catalysed by uridine kinase: l(2)k01209, Uck.
* CMP <=> Cytidine. dATP + Cytidine <=> dADP + CMP (R01548). Catalysed by uridine kinase: l(2)k01209, Uck.
* CMP <=> Cytidine. dGTP + Cytidine <=> dGDP + CMP (R02091). Catalysed by uridine kinase: l(2)k01209, Uck.
* CMP <=> Cytidine. dCTP + Cytidine <=> dCDP + CMP (R02371). Catalysed by uridine kinase: l(2)k01209, Uck.
* CMP <=> Cytidine. dUTP + Cytidine <=> dUDP + CMP (R02372). Catalysed by uridine kinase: l(2)k01209, Uck.
* CDP <=> CMP. ATP + CMP <=> ADP + CDP (R00512, EC 2.7.4.14). Catalysed by UMP-CMP kinase: Dak1.
* dUDP <=> dUMP. ATP + dUMP <=> ADP + dUDP (R02098, EC 2.7.4.9). Catalysed by dTMP kinase: 111683084.
* dUMP <=> dCMP. dCMP + H2O <=> dUMP + Ammonia (R01663, EC 3.5.4.12). Catalysed by dCMP deaminase: 111681193, 111681223, 111681224.
* D-Proline <=> 1-Pyrroline-2-carboxylate. D-Proline + Oxygen <=> 1-Pyrroline-2-carboxylate + Hydrogen peroxide (R02894, EC 1.4.3.3). Catalysed by D-amino-acid oxidase: Daao2.
* L-Serine <=> L-Cysteine. L-Serine + Hydrogen sulfide <=> L-Cysteine + H2O (R00891, EC 4.2.1.22). Catalysed by cystathionine beta-synthase: 111684334.
* L-Serine <=> 5,10-Methylenetetrahydromethanopterin. L-Serine + 5,6,7,8-Tetrahydromethanopterin <=> 5,10-Methylenetetrahydromethanopterin + Glycine + H2O (R09099, EC 2.1.2.1). Catalysed by glycine hydroxymethyltransferase: Shmt.
* UDP-N-acetyl-alpha-D-glucosamine <=> Chitin. UDP-N-acetyl-alpha-D-glucosamine + Chitin <=> UDP + Chitin (R02335, EC 2.4.1.16). Catalysed by chitin synthase: kkv (111677908), Chs2 (111687139).
* Chitin <=> N-Acetyl-D-glucosamine. Chitin + H2O <=> N-Acetyl-D-glucosamine + Chitin (R01206, EC 3.2.1.14). Catalysed by chitinase: 111674624, Cht11 (111677859), Cht2 (111684613), 111686911, 111686920, 111686922, Cht7 (111689192), 111689775.
* Chitin <=> Chitobiose. Chitin + H2O <=> Chitobiose + Chitin (R02334, EC 3.2.1.14). Catalysed by chitinase: 111674624, Cht11, Cht2, 111686911, 111686920, 111686922, Cht7, 111689775.
* Chitobiose <=> N-Acetyl-D-glucosamine. Chitobiose + H2O <=> 2 N-Acetyl-D-glucosamine (R00022, EC 3.2.1.52). Catalysed by hexosaminidase: Hexo2, Hexo1, 111683844.
* Uroporphyrinogen I <=> Coproporphyrinogen I. Uroporphyrinogen I <=> Coproporphyrinogen I + 4 CO2 (R04972, EC 4.1.1.37). Catalysed by uroporphyrinogen decarboxylase: Urod.
* Heme <=> Biliverdin. Heme + 3 [Reduced NADPH---hemoprotein reductase] + 3 Oxygen <=> Biliverdin + CO + Fe2+ + 3 [Oxidized NADPH---hemoprotein reductase] + 3 H2O (R00311, EC 1.14.14.18). Catalysed by heme oxygenase 2: Ho (111689597).
* Heme <=> Cytochrome c. Cytochrome c <=> Apocytochrome c + Heme (R02480, EC 4.4.1.17). Catalysed by cytochrome c heme-lyase: Cchl (111686863).
* Heme <=> Heme O. Heme + H2O + trans,trans-Farnesyl diphosphate <=> Heme O + Diphosphate (R07411, EC 2.5.1.141). Catalysed by heme o synthase: Cox10 (111680678).
* Heme O <=> Heme A. Heme O + H2O + 2 Acceptor <=> Heme A + 2 Reduced acceptor (R07412, EC 1.17.99.9). Catalysed by heme a synthase: 111677019.
* L-Proline <=> Hydroxyproline. L-Proline + 2-Oxoglutarate + Oxygen <=> Hydroxyproline + Succinate + CO2 (R01252, EC 1.14.11.2). Catalysed by prolyl 4-hydroxylase: 111675542, 111675545, 111675546, 111675547, 111675548, 111675549, PH4alphaEFB (111675552), 111675557.
* Hydroxyproline <=> L-1-Pyrroline-3-hydroxy-5-carboxylate. Hydroxyproline + NAD+ <=> L-1-Pyrroline-3-hydroxy-5-carboxylate + NADH + H+ (R03291, EC 1.5.1.2). Catalysed by pyrroline-5-carboxylate reductase: P5cr-2, P5cr.
* Hydroxyproline <=> L-1-Pyrroline-3-hydroxy-5-carboxylate. Hydroxyproline + NADP+ <=> L-1-Pyrroline-3-hydroxy-5-carboxylate + NADPH + H+ (R03293, EC 1.5.1.2). Catalysed by pyrroline-5-carboxylate reductase: P5cr-2, P5cr.
* alpha-D-Ribose 1-phosphate <=> D-Ribose 5-phosphate (R01057, EC 5.4.2.2). Catalysed by phosphoglucomutase: Pgm1, Pgm2a.
* UMP <=> Uridine. UMP + H2O <=> Uridine + Orthophosphate (R00963, EC 3.1.3.5). Catalysed by 5'-nucleotidase: 111676944, Nt5b; 5'-nucleotidase: 111678451.
